One subsystem of output_orthofinder_from_IAI1 (PaulineGHG/aucomana), a genome-scale metabolic model of an organism or community that the file does not name: 3 reactions and 6 genes.

reaction | equation | compartment | EC | gene rule | PMID
Fructokinase | β-D-fructofuranose + ATP → H+ + β-D-fructofuranose 6-phosphate + ADP | cytosol | - | (UTI89_C0415 and UTI89_C4202) or (UTI89_C3698 and UTI89_C3691) | -
glucosephosphate isomerase | D-glucopyranose 6-phosphate ⇌ β-D-fructofuranose 6-phosphate | cytosol | - | UTI89_C4593 | -
phosphoglucomutase | α-D-glucopyranose 1-phosphate ⇌ D-glucopyranose 6-phosphate | cytosol | - | UTI89_C0693 | -

Subsystem: sucrose degradation IV (sucrose phosphorylase)